One subsystem of L_lactis_310 (DriesClose/Validation-PaRMMoSaHN), a genome-scale metabolic model of an organism or community that the file does not name: 15 reactions and 6 genes.

- Phosphate + Adenosine <=> Adenine + Ribose 1-phosphate in the cytosol. Adenosine:phosphate alpha-D-ribosyltransferase (EC 2.4.2.1), encoded by MAHDIM_05750. KEGG R01561; MetaNetX MNXR103343.
- PRPP + Adenine => PPi + H+ + AMP in the cytosol. AMP:diphosphate phospho-D-ribosyltransferase (EC 2.4.2.7), encoded by MAHDIM_00525 or MAHDIM_03675 or MAHDIM_08255. KEGG R00190; MetaNetX MNXR95482.
- Phosphate + Deoxyadenosine <=> Adenine + deoxyribose-1-phosphate in the cytosol. Deoxyadenosine:orthophosphate ribosyltransferase (EC 2.4.2.1), encoded by MAHDIM_05750. KEGG R02557; MetaNetX MNXR103344.
- Phosphate + Deoxyguanosine <=> Guanine + deoxyribose-1-phosphate in the cytosol. Deoxyguanosine:orthophosphate ribosyltransferase (EC 2.4.2.2, 2.4.2.4), encoded by MAHDIM_05750 or MAHDIM_07850. KEGG R01969; MetaNetX MNXR103346.
- PRPP + Guanine => PPi + H+ + GMP in the cytosol. GMP:diphosphate 5-phospho-alpha-D-ribosyltransferase (EC 2.4.2.7), encoded by MAHDIM_00525 or MAHDIM_03675 or MAHDIM_06525 or MAHDIM_08255. KEGG R01229; MetaNetX MNXR100409.
- Phosphate + Guanosine <=> Ribose 1-phosphate + Guanine in the cytosol. guanosine:phosphate alpha-D-ribosyltransferase (EC 2.4.2.1), encoded by MAHDIM_05750. KEGG R02147; MetaNetX MNXR103345.
- Phosphate + Inosine <=> Ribose 1-phosphate + HYXN in the cytosol. inosine:phosphate alpha-D-ribosyltransferase (EC 2.4.2.1), encoded by MAHDIM_05750. KEGG R01863; MetaNetX MNXR103347.
- Phosphate + Deoxyinosine <=> HYXN + deoxyribose-1-phosphate in the cytosol. Deoxyinosine:orthophosphate ribosyltransferase (EC 2.4.2.2, 2.4.2.4), encoded by MAHDIM_05750 or MAHDIM_07850. KEGG R02748; MetaNetX MNXR103348.
- Phosphate + Deoxyuridine <=> Uracil + deoxyribose-1-phosphate in the cytosol. deoxyuridine:orthophosphate 2-deoxy-D-ribosyltransferase (EC 2.4.2.2, 2.4.2.4), encoded by MAHDIM_05750 or MAHDIM_07850. KEGG R02484; MetaNetX MNXR97818.
- Phosphate + Nebularine <=> Ribose 1-phosphate + Purine in the cytosol. purine-nucleoside:phosphate ribosyltransferase (EC 2.4.2.1), encoded by MAHDIM_05750. KEGG R08368; MetaNetX MNXR103350.
- Phosphate + N-Ribosylnicotinamide => H+ + Ribose 1-phosphate + Nicotinamide in the cytosol. N-Ribosylnicotinamide:orthophosphate ribosyltransferase (EC 2.4.2.1), encoded by MAHDIM_05750. KEGG R02294; MetaNetX MNXR103048.
- Phosphate + Nicotinate D-ribonucleoside => H+ + Ribose 1-phosphate + Niacin in the cytosol. Nicotinate D-ribonucleoside:orthophosphate ribosyltransferase (EC 2.4.2.1), encoded by MAHDIM_05750. KEGG R02295; MetaNetX MNXR102011.
- Phosphate + Xanthosine => Ribose 1-phosphate + XAN in the cytosol. Xanthosine:orthophosphate ribosyltransferase (EC 2.4.2.1), encoded by MAHDIM_05750. KEGG R02297; MetaNetX MNXR103349.
- PRPP + 5-Amino-4-imidazolecarboxyamide => PPi + H+ + AICAR in the cytosol. 1-(5'-Phosphoribosyl)-5-amino-4-imidazolecarboxamide:pyrophosphate phosphoribosyltransferase (EC 2.4.2.7), encoded by MAHDIM_03675. KEGG R04378; MetaNetX MNXR95483.
- PPi + H+ + AICAR <=> PRPP + C04051 in the cytosol. adenine phosphoribosyltransferase (EC 2.4.2.7), encoded by MAHDIM_03675. KEGG R04378; MetaNetX MNXR95483.

Subsystem: adenine and adenosine salvage I